Reactions with no subsystem in Streptococcus equi subsp. zooepidemicus
Subsystem of 40041.89 (emmamglass/PATHGENN), a genome-scale metabolic model of Streptococcus equi subsp. zooepidemicus. It holds 90 reactions and 76 genes.
The model names genes by KEGG entries, such as fgg:FSB75_09435. These are probably homologs, not this organism's own genes.

- 2 GTP <=> cdiGMP + 2 PPi + 2 H+ in the cytosol. Pled (EC 2.7.7.65), encoded by fgg:FSB75_09435 or mthr:MSTHT_0740 or hebr:AEBR_0662 or mac:MA_2445 or mpy:Mpsy_1340 or asoc:CB4_03438.
- tRNA uridine + C15812 + ATP <=> tRNA containing s2U + C15811 + PPi + AMP in the cytosol. [enzyme]-S-sulfanylcysteine:tRNA-uridine sulfurtransferase(ATP-hydrolysing) (EC 2.8.1.4), encoded by sez:Sez_1931.
- Adenosine 3-5-bisphosphate + H2O => Phosphate + AMP in the cytosol. 3'(2'),5'-BISPHOSPHATE-NUCLEOTIDASE-RXN (EC 3.1.3.7), encoded by kst:KSMBR1_2007 or clz:BIU88_05175 or dal:Dalk_2742 or ckl:CKL_1433 or seq:SZO_12070.
- Monocarboxylic acid amide + H2O <=> Carboxylic acid + NH3 in the cytosol. Monocarboxylic acid amide amidohydrolase (EC 3.5.1.4), encoded by seu:SEQ_1347 or lagg:B0E33_10030 or vei:Veis_0353.
- ATP + N-Acetyl-beta-D-glucosamine <=> 2-acetamido-2-deoxy-1-O-phosphonato-alpha-D-glucopyranose + ADP + H+ in the cytosol. ATP:N-acetyl-D-glucosamine 1-phosphotransferase (EC 2.7.1.162), encoded by sgn:SGRA_0649 or cgrn:4412665_01849.
- N-Acetylmuramoyl-Ala + H2O <=> N-Acetyl-D-muramoate + L-Alanine in the cytosol. N-Acetylmuramoyl-Ala amidohydrolase (EC 3.5.1.28), encoded by bhan:CGC63_04110 or aoe:Clos_2439 or ssa:SSA_0257 or cdj:BFC22_03470 or ess:ATZ33_17515 or baco:OXB_0356.
- 0.5 L-Alanine + 0.25 L-Arginine + 0.5 L-Asparagine + 0.5 L-Aspartate + 0.05 L-Cysteine + 0.25 L-Glutamine + 0.5 L-Glutamate + 0.5 Glycine + 0.05 L-Histidine + 0.5 L-Isoleucine + 0.5 L-Leucine + 0.5 L-Lysine + 0.25 L-Methionine + 0.5 L-Phenylalanine + 0.25 L-Proline + 0.5 L-Serine + 0.5 L-Threonine + 0.05 L-Tryptophan + 0.25 L-Tyrosine + 0.5 L-Valine + H2O + 20 ATP => Protein biosynthesis + 20 ADP + 20 Phosphate in the cytosol. Protein biosynthesis, no gene assigned.
- 0.4 Protein biosynthesis + 0.15 RNA transcription + 0.05 DNA replication + 0.05 Lipid + 0.2 Cell Wall polymer + 0.2 Cofactor Pool + 20 H2O + 20 ATP => Biomass + 20 ADP + 20 Phosphate in the cytosol. Biomass Reaction, no gene assigned.
- cellobiose 6-phoshate + H2O <=> beta-D-Glucose + beta-D-Glucose 6-phosphate in the cytosol. 6-Phospho-Beta-D-Glucosyl-(1->4)-D-Glucose 6-Phosphoglucohydrolase (EC 3.2.1.86), encoded by seq:SZO_06840 or absi:A9CBEGH2_20050 or sez:Sez_1506 or sezo:SeseC_01767.
- Purine + Ribose 1-phosphate => Nebularine + Phosphate in the cytosol. Purine-Nucleoside:Phosphate Ribosyltransferase (EC 2.4.2.1), encoded by seq:SZO_08090.
- D-Glucuronyl-N-acetyl-1,3-beta-D-galactosaminylproteoglycan + UDP-N-acetyl-D-galactosamine <=> N-Acetyl-beta-D-galactosaminyl-1,4-beta-D-glucuronyl-N-acetyl-1,3- beta-D-galactosaminylproteoglycan + UDP in the cytosol. Udp-N-Acetyl-D-Galactosamine:D-Glucuronyl-N-Acetyl-1,3-Beta-D-Galactosaminylproteoglycan Beta-1,4-N-Acetylgalactosaminyltransferase (EC 2.4.1.175), encoded by this:HZT40_01845.
- Adenylylselenate + ATP <=> 3'-Phosphoadenylylselenate + ADP + H+ in the cytosol. ATP:adenylylsulfate 3'-phosphotransferase (EC 2.7.1.25), encoded by rpe:RPE_1761 or bvl:BF3285c1_0489 or dvn:HQ394_03370 or gur:Gura_3828 or fer:FNB15_04195.
- dTDPglucose <=> dTDP-galactose in the cytosol. dTDPglucose 4-epimerase (EC 5.1.3.2), encoded by sez:Sez_1743 or seq:SZO_11110.
- Citrate <=> Oxaloacetate + Acetate in the cytosol. Citrate Oxaloacetate-Lyase (Forming Acetate From The Pro-S Carboxymethyl Group Of Citrate) (EC 4.1.3.6), encoded by seq:SZO_09760 or seu:SEQ_1199 or sequ:Q426_04225.
- H2S2O3 + O-Acetyl-L-serine + trdrd <=> Sulfite + L-Cysteine + trdox + Acetate + H+ in the cytosol. O3-Acetyl-L-serine acetate-lyase (adding hydrogen sulfide) (EC 2.5.1.47, 2.5.1.49), encoded by mgy:MGMSRv2__0393 or sezo:SeseC_02074.
- Citrate (pro-3S)-lyase (thiol form) + ATP + Acetate <=> Citrate (pro-3S)-lyase (acetyl form) + PPi + AMP + H+ in the cytosol. Acetate:citrate-(pro-3S)-lyase(thiol-form) ligase (AMP-forming) (EC 6.2.1.22), encoded by seu:SEQ_1211.
- 3 H2O + NADP + H2S <=> NADPH + 5 H+ + Sulfite in the cytosol. Hydrogen Sulfide Nadp Oxidoreductase, encoded by rpc:RPC_0660 or ble:BleG1_0799.
- APS + trdrd <=> AMP + H+ + Sulfite + trdox in the cytosol. Amp,Sulfite:Thioredoxin-Disulfide Oxidoreductase(Adenosine-5'-Phosphosulfate-Forming) (EC 1.8.4.10), no gene assigned.
- 2'-Deoxyribonucleoside triphosphate + H2O + trdox <=> Ribonucleoside triphosphate + trdrd in the cytosol. 2'-Deoxyribonucleoside Triphosphate:Oxydized-Thioredoxin 2'-Oxidoreductase (EC 1.17.4.2), encoded by cfm:BJL90_04050.
- Selenomethionine + H2O + ATP <=> Se-Adenosylselenomethionine + Phosphate + PPi + H+ in the cytosol. Atp:L-Selenomethione S-Adenosyltransferase (EC 2.5.1.6), encoded by sez:Sez_0680.
- tRNA with a 3' cytidine + CTP <=> tRNA with a 3' CC + PPi + H+ in the cytosol. CTP:tRNA cytidylyltransferase (EC 2.7.7.72), encoded by seq:SZO_08740 or jda:BW727_100661 or taci:TDSAC_1224.
- tRNA with a 3' CC + ATP <=> tRNA with a 3' CCA end + PPi + H+ in the cytosol. ATP:tRNA adenylyltransferase (EC 2.7.7.72), encoded by seq:SZO_08740 or jda:BW727_100661 or taci:TDSAC_1224.
- NADH + H+ + Oxidized glutathione <=> NAD + 2 GSH in the cytosol. glutathione-disulfide reductase (EC 1.8.1.7), encoded by llm:llmg_2331 or seu:SEQ_0994.
- Starch <=> Dextrin in the cytosol. Alpha-Amylase, Amy3, Putative / 1,4-Alpha-D-Glucan Glucanohydrolase, Putative (EC 3.2.1.1), encoded by seq:SZO_05490 or sezo:SeseC_02326.
- Dihydrolipoamide + NAD <=> NADH + H+ + Lipoamide in the cytosol. Dihydrolipoamide Dehydrogenase (EC 1.8.1.4), encoded by sequ:Q426_03025.
- Lipoamide + Pyruvate + H+ => S-Acetyldihydrolipoamide + CO2 in the cytosol. PYRUVATEDECARB-RXN (EC 1.2.4.1), encoded by sequ:Q426_03010 or seq:SZO_07390 or sez:Sez_1221.
- H+ + 3-Methyl-2-oxobutanoate + Lipoamide => S-(2-Methylpropionyl)-dihydrolipoamide + CO2 in the cytosol. 3-Methyl-2-Oxobutanoate:Lipoamide Oxidoreductase(Decarboxylating And Acceptor-2-Methylpropanoylating) (EC 1.2.4.4), encoded by phm:PSMK_10410.
- 2-Oxo-3-methylvalerate + H+ + Lipoamide <=> S-(2-Methylbutanoyl)-dihydrolipoamide + CO2 in the cytosol. 2-oxoisovalerate dehydrogenase, putative / 3-methyl-2-oxobutanoate dehydrogenase, putative / branched-chain alpha-keto acid dehydrogenase E1 alpha subunit, putative (EC 1.2.4.4), encoded by phm:PSMK_10410.
- Cobalt-precorrin 6B + 2 S-Adenosyl-L-methionine <=> Cobalt-precorrin 8 + CO2 + 2 S-Adenosyl-homocysteine + H+ in the cytosol. precorrin-6Y C5,15-methyltransferase (decarboxylating) (EC 2.1.1.132), encoded by mbn:Mboo_1230.
- NADH + 2 H+ + Riboflavin <=> Reduced riboflavin + NAD in the cytosol. Reduced-Riboflavin:Nad+ Oxidoreductase (EC 1.5.1.30, 1.5.1.41), encoded by lde:LDBND_1905.
- NADH + FAD + H+ <=> FADH2 + NAD in the cytosol. Fadh2:Nad+ Oxidoreductase (EC 1.5.1.37), encoded by lde:LDBND_1905.
- 2-Dehydro-D-galactonate + NADP <=> 2,5-diketo-D-gluconate + NADPH + H+ in the cytosol. 2-dehydro-L-idonate:NADP+ 5-oxidoreductase (EC 1.1.1.274), encoded by amin:AUMI_115050.
- NAD + 4-(Phosphonooxy)-threonine => NADH + CO2 + 3-Amino-2-oxopropyl phosphate in the cytosol. 4-(phosphonooxy)threonine:NAD oxidoreductase (EC 1.1.1.262), encoded by rhj:HZY79_12550.
- H2O + 1,3-Bisphospho-D-glycerate => Phosphate + H+ + 3-Phosphoglycerate in the cytosol. Acylphosphatase (EC 3.6.1.7), encoded by sez:Sez_1653.
- 1,2-Diacyl-3-O-(alpha-D-glucopyranosyl)-sn-glycerol + UDP-glucose <=> Glcalpha1->2Glcalpha1->3acyl2Gro + UDP in the cytosol. Udp-Glucose:1,2-Diacyl-3-O-(Alpha-D-Glucopyranosyl)-Sn-Glycerol (1->2) Glucosyltransferase (EC 2.4.1.208), encoded by seq:SZO_05500.
- Cyanoglycoside + H2O <=> Cyanohydrin + D-Glucose in the cytosol. Cyanoglycoside glucohydrolase (EC 3.2.1.21), encoded by noa:BKM31_32915.
- Galactose + D-Glucose => LACT + H2O in the cytosol. B-Galactosidase (EC 3.2.1.108, 3.2.1.23), encoded by sez:Sez_1496 or vhl:BME96_15610.
- Base Q + tRNA guanine <=> tRNA queuine + Guanine in the cytosol. tRNA-guanine:queuine tRNA-ribosyltransferase (EC 2.4.2.29), encoded by psf:PSE_3210 or seq:SZO_01620.
- 5beta-Cholestane-3alpha,7alpha,26-triol + NAD <=> 3alpha,7alpha-Dihydroxy-5beta-cholestan-26-al + NADH + H+ in the cytosol. rxn03282 (EC 1.1.1.1), encoded by std:SPPN_10495.
- H2O + NAD + UDP-glucose => NADH + 4 H+ + UDPglucuronate in the cytosol. Udp Glucose Nad 6 Oxidoreductase, encoded by seq:SZO_01710.
- N-Acetyl-beta-D-galactosaminyl-(1->4)-beta-D- glucuronosylproteoglycan + UDPglucuronate <=> beta-D-Glucuronosyl-(1->3)-N-acetyl-beta-D-galactosaminyl-(1->4)- beta-D-glucuronosylproteoglycan + UDP in the cytosol. Alpha-D-Glucuronate:N-Acetyl-Beta-D-Galactosaminyl-(1->4)-Beta-D-Glucuronosyl-Proteoglycan 3-Beta-Glucuronosyltransferase (EC 2.4.1.226), encoded by this:HZT40_01845.
- ATP + D-Fructose <=> ADP + H+ + D-fructose-6-phosphate in the cytosol. Fructokinase (EC 2.7.1.1, 2.7.1.4), encoded by seq:SZO_16130.
- 7 Reducedferredoxin + 10 2-Oxoglutarate + 10 L-Glutamine + 20 H+ <=> 7 Oxidizedferredoxin + 20 L-Glutamate in the cytosol. L Glutamate Ferredoxin Oxidoreductase Transaminating, no gene assigned.
- 3 Fumarate + ProtoporphyrinogenIX <=> 3 Succinate + Protoporphyrin in the cytosol. protoporphyrinogen oxidase (anaerobic) (EC 1.3.3.4), no gene assigned.
- O2 + 2-Oxoglutarate + L-Methionine <=> CO2 + Succinate + L-Methionine S-oxide in the cytosol. rxn45777_c, no gene assigned.
- 3 Nitrite <=> Nitrate + H2O + H+ + 2 NO in the cytosol. Nitrite:Nitrite Oxidoreductase (EC 1.7.6.1), no gene assigned.
- 3 Reduced-flavodoxins + 4 O2 + 2 L-Arginine + 4 H+ <=> 3 Oxidized-flavodoxins + 4 H2O + 2 Citrulline + 2 NO in the cytosol. rxn40643_c (EC 1.14.14.47), no gene assigned.
- NADPH + O2 + 2 H+ + Palmitoyl-CoA <=> 2 H2O + NADP + Hexadecenoyl-CoA in the cytosol. Palmitoyl-CoA desaturase (n-C16:0CoA -> n-C16:1CoA), no gene assigned.
- Hexadecenoyl-CoA + 7 H2O + 7 NAD + NADPH + 7 O2 + 7 CoA <=> 7 NADH + NADP + 8 Acetyl-CoA + 7 H2O2 + 7 H+ in the cytosol. Fatty acid oxidation (double bond on even num. carbon), peroxisomal, no gene assigned.
- Carboxybiotin-carboxyl-carrier protein + Acetyl-CoA <=> Holo-[carboxylase] + Malonyl-CoA in the cytosol. Acetyl-Coa Carboxylase (Biotin-Dependent) (EC 6.4.1.2), encoded by sezo:SeseC_00486 or seu:SEQ_0488.
- ATP + H2CO3 + Holo-[carboxylase] <=> ADP + Phosphate + H+ + Carboxybiotin-carboxyl-carrier protein in the cytosol. biotin carboxylase (EC 6.3.4.14), encoded by seq:SZO_15660.
- L-2-Amino-4-(hydroxymethylphosphinyl)butanoate + Acetyl-CoA <=> N-Acetylphinothricin + CoA + H+ in the cytosol. acetyl-CoA:phosphinothricin N-acetyltransferase (EC 2.3.1.183), encoded by sxi:SXIM_43020.
- 5 NADH + PPi + AMP + 6 Acetyl-CoA + 6 H+ + 5 FADH2 => 5 H2O + ATP + 5 NAD + 6 CoA + 5 FAD + ddca in the cytosol. Fatty acid oxidation (Dodecanoate, Lauric Acid, C12:0), no gene assigned.
- 0.005 Mn2+ + 0.005 Mg + 0.005 Na+ + 0.005 Ca2+ + 0.005 Fe2+ + 0.005 K+ + 0.005 BIOT + 0.005 PAN + 0.005 Pyridoxol + 0.005 Folate + 0.005 Nicotinamide + 0.005 ABEE + 0.005 Riboflavin + 0.005 Thiamin + 0.005 Co2+ + 0.005 Cl- + 0.005 Acetyl-CoA + 0.0005 CoA + 0.0005 FAD + 0.005 NAD + 0.005 NADH + 0.005 NADP + 0.005 NADPH + 0.005 ATP + 0.005 ADP + 0.5 Phosphate + 0.005 PPi + 0.005 GTP + 0.005 GDP => Cofactor Pool in the cytosol. Cofactor Pool, no gene assigned.
- 1,2-Dihydroxy-1,2-dihydrophenylacetyl-CoA + 2 H2O + CoA <=> Acetyl-CoA + H+ + (3S)-3-Hydroxyadipyl-CoA + H2 in the cytosol. 1,2-Dihydroxy-1,2-dihydrophenylacetyl-CoA Hydratase/Isomerase/Ketothiolase complex, no gene assigned.
- 8 NADH + PPi + AMP + 9 Acetyl-CoA + 9 H+ + 8 FADH2 => 8 H2O + ATP + 8 NAD + 9 CoA + 8 FAD + ocdca in the cytosol. Fatty acid oxidation (octadecanoate), no gene assigned.
- 1-octadecanoyl-sn-glycerol 3-phosphate + H2O <=> ocdca + H+ + Glycerol-3-phosphate in the cytosol. Lysophospholipase L1 (2-acylglycerophosphotidate, n-C18:0) (periplasm) (EC 3.1.1.5), no gene assigned.
- H2O + 2-hexadecanoyl-sn-glycerol 3-phosphate <=> 2 H+ + Glycerol-3-phosphate + Palmitate in the cytosol. Lysophospholipase L2 (2-acylglycerophosphotidate, n-C16:0) (EC 3.1.1.5), no gene assigned.
- Glycerol-3-phosphate + Myristoyl-ACP <=> ACP + 1-tetradecanoyl-sn-glycerol 3-phosphate in the cytosol. glycerol-3-phosphate acyltransferase (C14:0) (EC 2.3.1.15), no gene assigned.
- 1-tetradecanoyl-sn-glycerol 3-phosphate + H+ + Myristoyl-ACP <=> 1,2-ditetradecanoyl-sn-glycerol 3-phosphate + ACP in the cytosol. 1-tetradecanoyl-sn-glycerol 3-phosphate O-acyltransferase (n-C14:0) (EC 2.3.1.51), no gene assigned.
- CDP-1,2-ditetradecanoylglycerol + H2O <=> CMP + H+ + 1,2-ditetradecanoyl-sn-glycerol 3-phosphate in the cytosol. CDP-Diacylglycerol pyrophostatase (n-C14:0) (EC 3.6.1.26), no gene assigned.
- ATP + 1,2-Diacyl-sn-glycerol ditetradecanoyl <=> ADP + 1,2-ditetradecanoyl-sn-glycerol 3-phosphate in the cytosol. diacylglycerol kinase (n-C14:0) (EC 2.7.1.107), no gene assigned.
- Glycerol-3-phosphate + CDP-1,2-dihexadecanoylglycerol <=> CMP + Phosphatidylglycerophosphate dihexadecanoyl in the cytosol. Phosphatidylglycerol synthase (n-C16:0) (EC 2.7.8.5), no gene assigned.
- 0.005 Phosphatidylglycerophosphate ditetradecanoyl + 0.005 Phosphatidylglycerophosphate dihexadecanoyl + 0.005 Phosphatidylglycerol dioctadecanoyl + 0.005 Diglucosyl-1,2 dipalmitoylglycerol + 0.005 Diglucosyl-1,2 dimyristoylglycerol + 0.005 Monoglucosyl-1,2 dipalmitoylglycerol + 0.005 Monoglucosyl-1,2 dimyristoylglycerol => Lipid in the cytosol. Lipid composition, no gene assigned.
- Glycerol-3-phosphate + CDP-1,2-ditetradecanoylglycerol <=> CMP + Phosphatidylglycerophosphate ditetradecanoyl in the cytosol. Phosphatidylglycerol synthase (n-C14:0) (EC 2.7.8.5), no gene assigned.
- 1,2-dihexadecanoyl-sn-glycerol 3-phosphate + H2O <=> 2-hexadecanoyl-sn-glycerol 3-phosphate + H+ + Palmitate in the cytosol. Phospholipase A1 (phosphatidate, n-C16:0) (periplasm) (EC 3.1.1.32), no gene assigned.
- 1,2-dioctadecanoyl-sn-glycerol 3-phosphate + H2O <=> 2 H+ + ocdca + 1-octadecanoyl-sn-glycerol 3-phosphate in the cytosol. Phospholipase A2 (phosphatidate, n-C18:0) (periplasm) (EC 3.1.1.4), no gene assigned.
- H2 + O2 + Phenylacetyl-CoA <=> 1,2-Dihydroxy-1,2-dihydrophenylacetyl-CoA in the cytosol. Phenylacetyl-CoA oxygenase/reductase, no gene assigned.
- 40 H2O + 40 ATP + N2 + 12 Reduced-ferredoxins <=> 40 ADP + 40 Phosphate + 2 NH3 + 26 H+ + 3 H2 + 12 Oxidized-ferredoxins in the cytosol. rxn41598_c (EC 1.18.6.2), no gene assigned.
- Benzoate + NADH + O2 => NAD + CO2 + Catechol in the cytosol. Benzoate,NADH:oxygen oxidoreductase (1,2-hydroxylating, (EC 1.14.12.10), no gene assigned.
- dATP + 0.5 dCTP + TTP + 0.5 dGTP + 4 ATP + H2O => DNA replication + 4 ADP + 4 Phosphate + PPi in the cytosol. DNA replication, no gene assigned.
- 0.5 CTP + 0.5 UTP + 2 ATP + 0.5 GTP + H2O => RNA transcription + 2 ADP + 2 Phosphate + PPi in the cytosol. RNA transcription, no gene assigned.
- H2O + UDPMurAc(oyl-L-Ala-D-gamma-Glu-L-Lys-D-Ala-D-Ala) <=> UDP-N-acetylmuramoyl-L-alanyl-D-glutamyl-L-lysyl-D-alanine + D-Alanine in the cytosol. UDP-N-acetylmuramoyl-L-alanyl-gamma-D-glutamyl-L-lysyl-D-alanyl-D-alanine carboxypeptidase, no gene assigned.
- H2O + UDP-N-acetylmuramoyl-L-alanyl-D-glutamyl-L-lysyl-D-alanyl-D-alanine <=> UDP-N-acetylmuramoyl-L-alanyl-D-glutamyl-L-lysyl-D-alanine + D-Alanine in the cytosol. Udp-N-Acetylmuramoyl-L-Alanyl-Gamma-D-Glutamyl-L-Lysyl-D-Alanyl-D-Alanine Carboxypeptidase (EC 3.4.17.8), no gene assigned.
- 1,2-Diacyl-sn-glycerol ditetradecanoyl + UDP-glucose <=> UDP + Monoglucosyl-1,2 dimyristoylglycerol in the cytosol. myristoyl-UDP-glucosyltransferase (monoglucosyl), no gene assigned.
- Monoglucosyl-1,2 dimyristoylglycerol + UDP-glucose <=> Diglucosyl-1,2 dimyristoylglycerol + UDP in the cytosol. myristoyl-UDP-glucosyltransferase (diglucosyl), no gene assigned.
- Undecaprenyl-diphospho-N-acetylmuramoyl-(N-acetylglucosamine)-L-alanyl-gamma-D-glutamyl-L-lysyl-D-alanyl-D-alanine + Undecaprenyl-diphospho-N-acetylmuramoyl--N-acetylglucosamine-L-ala-D-glu-meso-2-6-diaminopimeloyl-D-ala-D-ala + 4 ATP + H2O => generic peptidoglycan (mass) + Bactoprenyl diphosphate + 0.5 D-Alanine + 4 ADP + 4 Phosphate in the cytosol. Peptidoglycan synthesis, no gene assigned.
- 0.05 Teichoic acid + 1.5 generic peptidoglycan (mass) => Cell Wall polymer in the cytosol. Gram positive cell wall biosynthesis, no gene assigned.
- CDP-1,2-dihexadecanoylglycerol + H2O <=> CMP + H+ + 1,2-dihexadecanoyl-sn-glycerol 3-phosphate in the cytosol. CDP-Diacylglycerol pyrophostatase (n-C16:0) (EC 3.6.1.26), no gene assigned.
- 1,2-Diacyl-sn-glycerol dihexadecanoyl + ATP <=> ADP + 1,2-dihexadecanoyl-sn-glycerol 3-phosphate in the cytosol. diacylglycerol kinase (n-C16:0) (EC 2.7.1.107), no gene assigned.
- N-Acetyl-beta-D-mannosaminyl-1,4-N-acetyl-D- glucosaminyldiphosphoundecaprenol + CDPglycerol => CMP + Teichoic acid in the cytosol. Teichoic acid biosynthesis, no gene assigned.
- O2 + 2 Nitrite => 2 H+ + 2 Nitrate in the cytosol. nitrite oxidase, no gene assigned.
- UDP-glucose + 1,2-Diacyl-sn-glycerol dihexadecanoyl <=> UDP + Monoglucosyl-1,2 dipalmitoylglycerol in the cytosol. palmitoyl-UDP-glucosyltransferase (monoglucosyl), no gene assigned.
- Monoglucosyl-1,2 dipalmitoylglycerol + UDP-glucose <=> Diglucosyl-1,2 dipalmitoylglycerol + UDP in the cytosol. palmitoyl-UDP-glucosyltransferase (diglucosyl), no gene assigned.
- 2 K+ [extracellular] + H2O [extracellular] + ATP [cytosol] + 3 Na+ [extracellular] <=> ADP [cytosol] + Phosphate [cytosol] + H+ [cytosol] + 2 K+ [cytosol] + 3 Na+ [cytosol]. Sodium Pump (EC 3.6.3.9, 7.2.2.l), no gene assigned.
- NADPH + H+ + 2-Aceto-2-hydroxybutanoate <=> H2O + NADP + 3MOP in the cytosol. Lumped Isoleucine Synthesis (EC 1.1.1.86, 4.2.1.9), no gene assigned.
- O2 + 2 H+ + ABEE + NADH-P-OR-NOP <=> p-Aminophenol + H2O + CO2 + NAD(P)+ in the cytosol. 4-Aminobenzoate Hydroxylase (EC 1.14.13.27), no gene assigned.
- tetrahydrodipicolinate + NAD(P)+ <=> H+ + Dihydrodipicolinate + NADH-P-OR-NOP in the cytosol. Dihydrodipicolinate Reductase (EC 1.3.1.26), no gene assigned.
- cardiolipin tetraoctadecanoyl + H2O <=> 1,2-dioctadecanoyl-sn-glycerol 3-phosphate + Phosphatidylglycerol dioctadecanoyl in the cytosol. cardiolipin hydrolase (periplasm, n-C18:0), no gene assigned.
- 2 Phosphatidylglycerol dioctadecanoyl <=> Glycerol + cardiolipin tetraoctadecanoyl in the cytosol. cardiolipin synthase (periplasmic, n-C18:0), no gene assigned.